Phenylalanine metabolism in Campylobacter coli 111 3
Subsystem of AGORA2 Campylobacter coli 111 3, a genome-scale metabolic model of Campylobacter coli 111 3, version 2.01. It holds 11 reactions and 14 genes.

- D-Erythrose 4-phosphate + H2O + Phosphoenolpyruvate => 2-Dehydro-3-deoxy-D-arabino-heptonate 7-phosphate + phosphate in the cytosol. 3-deoxy-D-arabino-heptulosonate 7-phosphate synthetase (EC 4.1.2.15), encoded by unknown gene and CCO1_RS03465 and unknown gene.
- 2-Dehydro-3-deoxy-D-arabino-heptonate 7-phosphate => 3-Dehydroquinate + phosphate in the cytosol. 3-dehydroquinate synthase (EC 4.2.3.4), encoded by CCO1_RS02490 or WP_002779005.1.
- 3-Dehydroquinate => 3-Dehydroshikimate + H2O in the cytosol. 3-dehydroquinate dehydratase, irreversible (EC 4.2.1.10), encoded by CCO1_RS01430 or WP_002782122.1.
- 3-Dehydroshikimate + H+ + NADPH <=> NADP+ + Shikimate in the cytosol. shikimate dehydrogenase (EC 1.1.1.25), encoded by CCO1_RS05950 or FOC43_RS05440 [WP_002780722.1].
- ATP + Shikimate => ADP + H+ + Shikimate 5-phosphate in the cytosol. shikimate kinase (EC 2.7.1.71), encoded by 887280.3.558_1.peg.
- Phosphoenolpyruvate + Shikimate 5-phosphate <=> 5-O-(1-Carboxyvinyl)-3-phosphoshikimate + phosphate in the cytosol. 3-phosphoshikimate 1-carboxyvinyltransferase (EC 2.5.1.19), encoded by 887280.3.1217_6.peg.
- 5-O-(1-Carboxyvinyl)-3-phosphoshikimate => chorismate + phosphate in the cytosol. chorismate synthase (EC 4.2.3.5), encoded by 887280.3.1402_9.peg.
- chorismate => Prephenate in the cytosol. chorismate mutase (EC 5.4.99.5), encoded by 887280.3.1249_10_13.peg.
- L-Arogenate + Oxaloacetate <=> L-aspartate + Prephenate in the cytosol. L-arogenate:2-oxoglutarate aminotransferase (EC 2.6.1.57), encoded by 887280.3.1067_21.peg or 887280.3.115_21.peg or 887280.3.1250_17_20.peg or 887280.3.1250_17_20.peg.
- H+ + Prephenate => CO2 + H2O + keto-phenylpyruvate in the cytosol. prephenate dehydratase (EC 4.2.1.51), encoded by 887280.3.1249_10_13.peg.
- 2-Oxoglutarate + L-phenylalanine <=> L-glutamate + keto-phenylpyruvate in the cytosol. Phenylalanine Transaminase (EC 2.6.1.1, 2.6.1.42, 2.6.1.5, 2.6.1.57, 2.6.1.58, 2.6.1.9), encoded by 887280.3.1067_21.peg or 887280.3.115_21.peg or 887280.3.1250_17_20.peg or 887280.3.1250_17_20.peg.

Genes: 887280.3.1249_10_13.peg, 887280.3.1402_9.peg, CCO1_RS03465, CCO1_RS02490, WP_002779005.1, CCO1_RS01430, WP_002782122.1, 887280.3.1067_21.peg, 887280.3.115_21.peg, 887280.3.1250_17_20.peg, 887280.3.1217_6.peg, CCO1_RS05950, FOC43_RS05440, 887280.3.558_1.peg